One subsystem of P3_G9 (Mvgnu/glyclact), a genome-scale metabolic model of an organism or community that the file does not name: 5 reactions and 5 genes.
The model file names no subsystems; reactions are grouped by the subsystem or pathway that their identifiers have in BiGG, VMH, KEGG or MetaCyc, so a group may be only a fragment of its pathway.

1. Adenylate kinase (d form)
   DAMP + DATP ⇌ 2 DADP  (cytosol)
   Genes: FAFGDGMC_06095

2. ADPglucose diphosphatase, EC 3.6.1.13, 3.6.1.21, 3.6.1.9
   ADPglucose + H2O → AMP + D-Glucose 1-phosphate + 2 H+  (cytosol)
   Genes: FAFGDGMC_01688 or FAFGDGMC_04524

3. Adenylate kinase
   CMP + CTP ⇌ 2 CDP  (cytosol)

4. Nucleoside-diphosphate kinase (ATP dIDP), EC 2.7.4.6
   ATP + DIDP; 2'-deoxyinosine-5'-diphosphate(3-) ⇌ ADP + DITP(4-)  (cytosol)

5. Sulfate adenylyltransferase, EC 2.7.7.4
   ATP + H+ + Sulfate → Adenosine 5'-phosphosulfate + Diphosphate  (cytosol)
   Genes: FAFGDGMC_01227 and FAFGDGMC_01228

Genes: FAFGDGMC_06095, FAFGDGMC_01688, FAFGDGMC_04524, FAFGDGMC_01227, FAFGDGMC_01228

Subsystem: Nucleotides